AGORA2 Enterococcus faecalis D32: Glycine, serine, alanine, and threonine metabolism
Organism: Enterococcus faecalis D32
14 reactions and 18 genes.

- L-aspartate + ATP -> 4-Phospho-L-aspartate + ADP in the cytosol. aspartate kinase, irreversible, encoded by 1206105.3.306.peg.
- L-Aspartate 4-semialdehyde + NADP+ + phosphate <-> 4-Phospho-L-aspartate + H+ + NADPH in the cytosol. aspartate-semialdehyde dehydrogenase (EC 1.2.1.11), encoded by 1206105.3.1000_2.peg.
- Choline + NAD+ -> betaine aldehyde + H+ + NADH in the cytosol. choline dehydrogenase (EC 1.1.1.-, 1.1.1.1), encoded by EFD32_RS07180 or EFD32_RS03755 or WP_002357501.1 or WP_002365378.1.
- Hydrogen sulfide + L-serine -> L-cysteine + H2O in the cytosol. L-Serine hydro-lyase (adding homocysteine), encoded by EFD32_RS01290.
- S-Aminomethyldihydrolipoylprotein + 5,6,7,8-Tetrahydrofolate -> Dihydrolipolprotein + 5,10-Methylenetetrahydrofolate + Ammonium in the cytosol. glycine cleavage complex (EC 2.1.2.10), encoded by (EFD32_RS10905 and unknown gene) or (EFD32_RS07885 or WP_002360141.1).
- Dihydrolipolprotein + NAD+ -> H+ + Lipoylprotein + NADH in the cytosol. glycine-cleavage complex (EC 1.8.1.4), encoded by (unknown gene and EFD32_RS10905) or unknown genes and EFD32_RS10905).
- L-serine + 5,6,7,8-Tetrahydrofolate -> Glycine + H2O + 5,10-Methylenetetrahydrofolate in the cytosol. glycine hydroxymethyltransferase, encoded by 1206105.3.2140.peg.
- L-homoserine + NAD+ <-> L-Aspartate 4-semialdehyde + H+ + NADH in the cytosol. homoserine dehydrogenase (NADH) (EC 1.1.1.3), encoded by 1206105.3.2060.peg.
- L-homoserine + NADP+ <-> L-Aspartate 4-semialdehyde + H+ + NADPH in the cytosol. homoserine dehydrogenase (NADPH) (EC 1.1.1.3), encoded by 1206105.3.2060.peg.
- ATP + L-homoserine -> ADP + H+ + O-phosphonato-L-homoserine(2-) in the cytosol. homoserine kinase (EC 2.7.1.39), encoded by 1206105.3.2058_6.peg.
- H2O + O-phosphonato-L-homoserine(2-) -> phosphate + L-threonine in the cytosol. Threonine Synthase (EC 4.2.3.1), encoded by 1206105.3.2059.peg.
- L-threonine -> 2-Oxobutanoate + Ammonium in the cytosol. L-Threonine Deaminase (EC 4.3.1.19), encoded by 1206105.3.2166_1.peg.
- 3-Phospho-D-glycerate + NAD+ <-> 3-phosphonatooxypyruvate(3-) + H+ + NADH in the cytosol. 3-Phospho-D-glycerateNAD+ 2-oxidoreductase (EC 1.1.1.95), encoded by 1206105.3.2533.peg or 1206105.3.2746.peg.
- Pyruvate + L-serine <-> L-alanine + 3-hydroxypyruvate in the cytosol. serine-pyruvate aminotransferase (EC 2.6.1.51), encoded by EFD32_RS13305 and EFD32_RS13305.

Genes: 1206105.3.1000_2.peg, 1206105.3.306.peg, EFD32_RS07180, EFD32_RS03755, WP_002357501.1, WP_002365378.1, EFD32_RS01290, EFD32_RS10905, EFD32_RS07885, WP_002360141.1, 1206105.3.2140.peg, 1206105.3.2060.peg, 1206105.3.2058_6.peg, 1206105.3.2533.peg, 1206105.3.2746.peg, EFD32_RS13305, 1206105.3.2166_1.peg, 1206105.3.2059.peg